L_lactis_310 (DriesClose/Validation-PaRMMoSaHN): UMP biosynthesis III
Organism: an organism or community that the file does not name
8 reactions and 6 genes.

reaction | equation | compartment | EC | gene rule | PMID
hydrogen-carbonate:L-glutamine amido-ligase (ADP-forming, carbamate-phosphorylating) | H2O + 2 ATP + L-Glutamine + H2CO3 => Phosphate + 2 H+ + 2 ADP + L-Glutamate + Carbamoylphosphate | cytosol | 6.3.5.5, 2.7.2.9 | MAHDIM_07725 and MAHDIM_09030 | -
Carbamoyl-phosphate:L-aspartate carbamoyltransferase | Carbamoylphosphate + L-Aspartate <=> Phosphate + H+ + N-Carbamoyl-L-aspartate | cytosol | 2.1.3.2 | - | -
(S)-Dihydroorotate amidohydrolase | H2O + S-Dihydroorotate <=> H+ + N-Carbamoyl-L-aspartate | cytosol | 3.5.2.3 | MAHDIM_06145 | -
(S)-dihydroorotate:NAD+ oxidoreductase | NAD + S-Dihydroorotate => H+ + NADH + Orotate | cytosol | 1.3.1.14 | MAHDIM_07655 | -
Orotidine-5'-phosphate:diphosphate phospho-alpha-D-ribosyl-transferase | PRPP + Orotate => PPi + H+ + Orotidylic acid | cytosol | 2.4.2.10 | MAHDIM_06140 | -
orotidine-5'-phosphate carboxy-lyase (UMP-forming) | H+ + Orotidylic acid => CO2 + UMP | cytosol | 4.1.1.23 | MAHDIM_07645 | -
rxn07456 | 2 ATP + NH3 + H2CO3 => Phosphate + 2 H+ + 2 ADP + Carbamoylphosphate | cytosol | 6.3.5.5, 2.7.2.9 | MAHDIM_07725 and MAHDIM_09030 | -
5-fluorouridine monophosphate:diphosphate phospho-alpha-D-ribosyl-transferase | PRPP + 5-FU => PPi + 5-Fluorouridine monophosphate | cytosol | 2.4.2.10 | MAHDIM_06140 | -